Glycerolipid metabolism in Phaeobacter gallaeciensis DSM 26640
Subsystem of KBase model GCF_000511385.1, a genome-scale metabolic model of Phaeobacter gallaeciensis DSM 26640. It holds 3 reactions and 12 genes.
The model file names no subsystems; reactions are grouped by the subsystem or pathway that their identifiers have in BiGG, VMH, KEGG or MetaCyc, so a group may be only a fragment of its pathway.

1. ATP:glycerol 3-phosphotransferase (rxn00615_c0), EC 2.7.1.30
   ATP + Glycerol ⇌ ADP + H+ + Glycerol-3-phosphate  (cytosol)
   Genes: glpK [GAL_RS00220]

2. Glycerol:NAD+ oxidoreductase (rxn00763_c0), EC 1.1.1.-, 1.1.1.1, 1.1.1.21
   NAD + Glycerol ⇌ NADH + H+ + D-Glyceraldehyde  (cytosol)
   Genes: GAL_RS14890 and GAL_RS20365 and GAL_RS03440

3. D-Glyceraldehyde:NAD+ oxidoreductase (rxn01286_c0), EC 1.2.1.3
   H2O + NAD + D-Glyceraldehyde → NADH + 2 H+ + Glycerate  (cytosol)
   Genes: GAL_RS18335 and GAL_RS06310 and GAL_RS00175 and GAL_RS16350 and GAL_RS18975 and GAL_RS00110 and GAL_RS20885 and GAL_RS03445

Genes: glpK, GAL_RS14890, GAL_RS20365, GAL_RS03440, GAL_RS18335, GAL_RS06310, GAL_RS00175, GAL_RS16350, GAL_RS18975, GAL_RS00110, GAL_RS20885, GAL_RS03445